1309.182 (emmamglass/ProbioticsAndWomensHealth): Inositol phosphate metabolism
Organism: Streptococcus mutans
3 reactions and 2 genes.
The model file names no subsystems; reactions are grouped by the subsystem or pathway that their identifiers have in BiGG, VMH, KEGG or MetaCyc, so a group may be only a fragment of its pathway.
Identifiers like acit:HPK19_15385 are KEGG genes, often of other species, which seem to stand in for this genome's matching genes.

- scyllo-Inositol + NADP <-> 2-Inosose + NADPH + H+ in the cytosol. scyllo-inositol:NADP+ oxidoreductase (EC 1.1.1.-, 1.1.1.371), encoded by acit:HPK19_15385.
- Inositol 1-phosphate + H2O -> Phosphate + L-Inositol in the cytosol. 1D-myo-Inositol 1-phosphate phosphohydrolase (EC 3.1.3.25), encoded by smj:SMULJ23_0900.
- Inositol 4-phosphate + H2O -> Phosphate + L-Inositol in the cytosol. 1D-myo-Inositol 4-phosphate phosphohydrolase (EC 3.1.3.25), encoded by smj:SMULJ23_0900.

Genes: acit:HPK19_15385, smj:SMULJ23_0900